Path2Models BMID000000141794: Valine, leucine and isoleucine degradation
Organism: Halanaerobium sp. (strain sapolanicus)
13 reactions and 18 genes.
The model assigns no subsystems; reactions are grouped by the KEGG pathway of their KEGG reaction, so a group may be only a fragment of its pathway. Arrows are two-way because the pipeline did not curate directions.

1. Propanoyl-CoA:carbon-dioxide ligase (ADP-forming) (MNXR4384_i), EC 6.4.1.3
   H(+) + (S)-methylmalonyl-CoA(5-) + ADP + phosphate <-> ATP + bicarbonate + propionyl-CoA(4-)  (intracellular)
   Genes: Halsa_2070

2. L-Isoleucine:oxygen oxidoreductase (deaminating) (MNXR5949_i), EC 1.4.3.2
   H2O + L-isoleucine zwitterion + dioxygen <-> NH4(+) + hydrogen peroxide + (S)-3-methyl-2-oxovalerate  (intracellular)
   Genes: Halsa_0264 or Halsa_1428

3. L-Isoleucine:2-oxoglutarate aminotransferase (MNXR31743_i), EC 2.6.1.42, 2.6.1.67
   2-oxoglutarate + L-isoleucine zwitterion <-> (S)-3-methyl-2-oxovalerate + L-glutamate  (intracellular)
   Genes: Halsa_0264 or Halsa_1428 or MetaCyc_GHYV_270_MONOMER

4. R07603 (MNXR60447_i), EC 1.2.4.4
   2 H(+) + (S)-3-methyl-2-oxovalerate + Thiamine diphosphate <-> CO(2) + 2-Methyl-1-hydroxybutyl-TPP  (intracellular)
   Genes: Halsa_0178 or Halsa_0788

5. R07604 (MNXR60448_i), EC 1.2.4.4
   H(+) + [Dihydrolipoyllysine-residue (2-methylpropanoyl)transferase] S-(2-methylbutanoyl)dihydrolipoyllysine + Thiamine diphosphate <-> 2-Methyl-1-hydroxybutyl-TPP + Enzyme N6-(lipoyl)lysine  (intracellular)
   Genes: Halsa_0178 or Halsa_0788

6. enzyme N6-(dihydrolipoyl)lysine:NAD+ oxidoreductase (MNXR60456_i), EC 1.8.1.4
   H(+) + NADH(2-) + Enzyme N6-(lipoyl)lysine <-> dihydrolipoylprotein + NAD(+)  (intracellular)
   Genes: Halsa_0178 or Halsa_0788 or Halsa_0798 or Halsa_0799 or Halsa_0165 or Halsa_0166 or Halsa_0919 or Halsa_0920 or Halsa_0923 or Halsa_2295 or Halsa_2296 or Halsa_2297

7. (S)-2-methylbutanoyl-CoA:enzyme N6-(dihydrolipoyl)lysine S-(2-methylbutanoyl)transferase (MNXR59455_i), EC 2.3.1.168
   dihydrolipoylprotein + 2-methylbutanoyl-CoA <-> CoA + [Dihydrolipoyllysine-residue (2-methylpropanoyl)transferase] S-(2-methylbutanoyl)dihydrolipoyllysine  (intracellular)
   Genes: Halsa_0178 or Halsa_0788

8. L-leucine:NAD+ oxidoreductase (deaminating) (MNXR5732_i), EC 1.4.1.9
   H(+) + NADH(2-) + NH4(+) + 4-methyl-2-oxopentanoate <-> L-leucine zwitterion + H2O + NAD(+)  (intracellular)
   Genes: Halsa_0264 or Halsa_1428

9. L-Leucine:2-oxoglutarate aminotransferase (MNXR31792_i), EC 2.6.1.42, 2.6.1.6, 2.6.1.67
   4-methyl-2-oxopentanoate + L-glutamate <-> L-leucine zwitterion + 2-oxoglutarate  (intracellular)
   Genes: Halsa_0264 or Halsa_1428 or MetaCyc_GHYV_270_MONOMER

10. L-Valine:2-oxoglutarate aminotransferase (MNXR32586_i), EC 2.6.1.42, 2.6.1.6
   3-methyl-2-oxobutanoate + L-glutamate <-> L-valine zwitterion + 2-oxoglutarate  (intracellular)
   Genes: Halsa_0264 or Halsa_1428 or Halsa_0698 or MetaCyc_GHYV_270_MONOMER

11. L-3-amino-isobutanoate:2-oxoglutarate aminotransferase (MNXR30457_i), EC 2.6.1.22
   2-oxoglutarate + (S)-3-aminoisobutyric acid zwitterion <-> L-glutamate + (S)-methylmalonate semialdehyde  (intracellular)
   Genes: MetaCyc_GHYV_767_MONOMER

12. 3-Hydroxy-2-methylpropanoate:NAD+ oxidoreductase (MNXR2960_i), EC 1.1.1.31, 1.1.1.35
   3-hydroxy-2-isobutyrate + NAD(+) <-> H(+) + NADH(2-) + (S)-methylmalonate semialdehyde  (intracellular)

13. L-Valine:NAD+ oxidoreductase(deaminating) (MNXR14818_i), EC 1.4.1.23, 1.4.1.9
   H(+) + NADH(2-) + NH4(+) + 3-methyl-2-oxobutanoate <-> L-valine zwitterion + H2O + NAD(+)  (intracellular)
   Genes: Halsa_0264 or Halsa_0698 or Halsa_1428

Genes: Halsa_0178, Halsa_0788, Halsa_0798, Halsa_0799, Halsa_0165, Halsa_0166, Halsa_0919, Halsa_0920, Halsa_0923, Halsa_2295, Halsa_2296, Halsa_2297, Halsa_0264, Halsa_1428, Halsa_0698, MetaCyc_GHYV_270_MONOMER, Halsa_2070, MetaCyc_GHYV_767_MONOMER